Pathway: Fatty acid metabolism - Nostoc sp. PCC 7107
KEGG pathway nos01212
Organism: Nostoc sp. PCC 7107 (Prokaryotes > Bacteria > Cyanobacteriota > Nostoc)
Derived from the reference map by orthology, which does not show that the pathway is active here.
Class: Pathway map

Fatty acid biosynthesis, elongation (module M00083, complete in this genome)
1. Acetyl-[acyl-carrier protein] + Malonyl-[acyl-carrier protein] => Acetoacetyl-[acp]. Acetyl-[acyl-carrier protein] + Malonyl-[acyl-carrier protein] <=> Acetoacetyl-[acp] + CO2 + Acyl-carrier protein (R04355, EC 2.3.1.179). Catalysed by 3-oxoacyl-[acyl-carrier-protein] synthase II: Nos7107_2460, Nos7107_2720.
2. Acetoacetyl-[acp] => (3R)-3-Hydroxybutanoyl-[acyl-carrier protein]. (3R)-3-Hydroxybutanoyl-[acyl-carrier protein] + NADP+ <=> Acetoacetyl-[acp] + NADPH + H+ (R04533, EC 1.1.1.100). Catalysed by 3-oxoacyl-[acyl-carrier protein] reductase: Nos7107_0953, Nos7107_5203.
3. (3R)-3-Hydroxybutanoyl-[acyl-carrier protein] => But-2-enoyl-[acyl-carrier protein]. (3R)-3-Hydroxybutanoyl-[acyl-carrier protein] <=> But-2-enoyl-[acyl-carrier protein] + H2O (R04428, EC 4.2.1.59). Catalysed by 3-hydroxyacyl-[acyl-carrier-protein] dehydratase: Nos7107_3002.
4. But-2-enoyl-[acyl-carrier protein] => Butyryl-[acp]. Butyryl-[acp] + NAD+ <=> But-2-enoyl-[acyl-carrier protein] + NADH + H+ (R04429, EC 1.3.1.9). Catalysed by enoyl-[acyl-carrier protein] reductase I: Nos7107_2479. Alternatively: Butyryl-[acp] + NADP+ <=> But-2-enoyl-[acyl-carrier protein] + NADPH + H+ (R04430, EC 1.3.1.10). Catalysed by enoyl-[acyl-carrier protein] reductase I: Nos7107_2479.
5. Butyryl-[acp] + Malonyl-[acyl-carrier protein] => 3-Oxohexanoyl-[acp]. Butyryl-[acp] + Malonyl-[acyl-carrier protein] <=> 3-Oxohexanoyl-[acp] + CO2 + Acyl-carrier protein (R04952, EC 2.3.1.179). Catalysed by 3-oxoacyl-[acyl-carrier-protein] synthase II: Nos7107_2460, Nos7107_2720.
6. 3-Oxohexanoyl-[acp] => (3R)-3-Hydroxyhexanoyl-[acyl-carrier protein]. (3R)-3-Hydroxyhexanoyl-[acyl-carrier protein] + NADP+ <=> 3-Oxohexanoyl-[acp] + NADPH + H+ (R04953, EC 1.1.1.100). Catalysed by 3-oxoacyl-[acyl-carrier protein] reductase: Nos7107_0953, Nos7107_5203.
7. (3R)-3-Hydroxyhexanoyl-[acyl-carrier protein] => trans-Hex-2-enoyl-[acp]. (3R)-3-Hydroxyhexanoyl-[acyl-carrier protein] <=> trans-Hex-2-enoyl-[acp] + H2O (R04954, EC 4.2.1.59). Catalysed by 3-hydroxyacyl-[acyl-carrier-protein] dehydratase: Nos7107_3002.
8. trans-Hex-2-enoyl-[acp] => Hexanoyl-[acp]. Hexanoyl-[acp] + NAD+ <=> trans-Hex-2-enoyl-[acp] + NADH + H+ (R04955, EC 1.3.1.9). Catalysed by enoyl-[acyl-carrier protein] reductase I: Nos7107_2479. Alternatively: Hexanoyl-[acp] + NADP+ <=> trans-Hex-2-enoyl-[acp] + NADPH + H+ (R04956, EC 1.3.1.10). Catalysed by enoyl-[acyl-carrier protein] reductase I: Nos7107_2479.
9. Hexanoyl-[acp] + Malonyl-[acyl-carrier protein] => 3-Oxooctanoyl-[acp]. Hexanoyl-[acp] + Malonyl-[acyl-carrier protein] <=> 3-Oxooctanoyl-[acp] + CO2 + Acyl-carrier protein (R04957, EC 2.3.1.179). Catalysed by 3-oxoacyl-[acyl-carrier-protein] synthase II: Nos7107_2460, Nos7107_2720.
10. 3-Oxooctanoyl-[acp] => (3R)-3-Hydroxyoctanoyl-[acyl-carrier protein]. (3R)-3-Hydroxyoctanoyl-[acyl-carrier protein] + NADP+ <=> 3-Oxooctanoyl-[acp] + NADPH + H+ (R04536, EC 1.1.1.100). Catalysed by 3-oxoacyl-[acyl-carrier protein] reductase: Nos7107_0953, Nos7107_5203.
11. (3R)-3-Hydroxyoctanoyl-[acyl-carrier protein] => trans-Oct-2-enoyl-[acp]. (3R)-3-Hydroxyoctanoyl-[acyl-carrier protein] <=> trans-Oct-2-enoyl-[acp] + H2O (R04537, EC 4.2.1.59). Catalysed by 3-hydroxyacyl-[acyl-carrier-protein] dehydratase: Nos7107_3002.
12. trans-Oct-2-enoyl-[acp] => Octanoyl-[acp]. Octanoyl-[acp] + NAD+ <=> trans-Oct-2-enoyl-[acp] + NADH + H+ (R04958, EC 1.3.1.9). Catalysed by enoyl-[acyl-carrier protein] reductase I: Nos7107_2479. Alternatively: Octanoyl-[acp] + NADP+ <=> trans-Oct-2-enoyl-[acp] + NADPH + H+ (R04959, EC 1.3.1.10). Catalysed by enoyl-[acyl-carrier protein] reductase I: Nos7107_2479.
13. Octanoyl-[acp] + Malonyl-[acyl-carrier protein] => 3-Oxodecanoyl-[acp]. Octanoyl-[acp] + Malonyl-[acyl-carrier protein] <=> 3-Oxodecanoyl-[acp] + CO2 + Acyl-carrier protein (R04960, EC 2.3.1.179). Catalysed by 3-oxoacyl-[acyl-carrier-protein] synthase II: Nos7107_2460, Nos7107_2720.
14. 3-Oxodecanoyl-[acp] => (3R)-3-Hydroxydecanoyl-[acyl-carrier protein]. (3R)-3-Hydroxydecanoyl-[acyl-carrier protein] + NADP+ <=> 3-Oxodecanoyl-[acp] + NADPH (R04534, EC 1.1.1.100). Catalysed by 3-oxoacyl-[acyl-carrier protein] reductase: Nos7107_0953, Nos7107_5203.
15. (3R)-3-Hydroxydecanoyl-[acyl-carrier protein] => trans-Dec-2-enoyl-[acp]. (3R)-3-Hydroxydecanoyl-[acyl-carrier protein] <=> trans-Dec-2-enoyl-[acp] + H2O (R04535, EC 4.2.1.59). Catalysed by 3-hydroxyacyl-[acyl-carrier-protein] dehydratase: Nos7107_3002.
16. trans-Dec-2-enoyl-[acp] => Decanoyl-[acp]. Decanoyl-[acp] + NAD+ <=> trans-Dec-2-enoyl-[acp] + NADH + H+ (R04961, EC 1.3.1.9). Catalysed by enoyl-[acyl-carrier protein] reductase I: Nos7107_2479. Alternatively: Decanoyl-[acp] + NADP+ <=> trans-Dec-2-enoyl-[acp] + NADPH + H+ (R04962, EC 1.3.1.10). Catalysed by enoyl-[acyl-carrier protein] reductase I: Nos7107_2479.
17. Decanoyl-[acp] + Malonyl-[acyl-carrier protein] => 3-Oxododecanoyl-[acp]. Decanoyl-[acp] + Malonyl-[acyl-carrier protein] <=> 3-Oxododecanoyl-[acp] + CO2 + Acyl-carrier protein (R04963, EC 2.3.1.179). Catalysed by 3-oxoacyl-[acyl-carrier-protein] synthase II: Nos7107_2460, Nos7107_2720.
18. 3-Oxododecanoyl-[acp] => (3R)-3-Hydroxydodecanoyl-[acyl-carrier protein]. (3R)-3-Hydroxydodecanoyl-[acyl-carrier protein] + NADP+ <=> 3-Oxododecanoyl-[acp] + NADPH + H+ (R04964, EC 1.1.1.100). Catalysed by 3-oxoacyl-[acyl-carrier protein] reductase: Nos7107_0953, Nos7107_5203.
19. (3R)-3-Hydroxydodecanoyl-[acyl-carrier protein] => trans-Dodec-2-enoyl-[acp]. (3R)-3-Hydroxydodecanoyl-[acyl-carrier protein] <=> trans-Dodec-2-enoyl-[acp] + H2O (R04965, EC 4.2.1.59). Catalysed by 3-hydroxyacyl-[acyl-carrier-protein] dehydratase: Nos7107_3002.
20. trans-Dodec-2-enoyl-[acp] => Dodecanoyl-[acyl-carrier protein]. Dodecanoyl-[acyl-carrier protein] + NAD+ <=> trans-Dodec-2-enoyl-[acp] + NADH + H+ (R04724, EC 1.3.1.9). Catalysed by enoyl-[acyl-carrier protein] reductase I: Nos7107_2479. Alternatively: Dodecanoyl-[acyl-carrier protein] + NADP+ <=> trans-Dodec-2-enoyl-[acp] + NADPH + H+ (R04725, EC 1.3.1.10). Catalysed by enoyl-[acyl-carrier protein] reductase I: Nos7107_2479.
21. Dodecanoyl-[acyl-carrier protein] + Malonyl-[acyl-carrier protein] => 3-Oxotetradecanoyl-[acp]. Dodecanoyl-[acyl-carrier protein] + Malonyl-[acyl-carrier protein] <=> 3-Oxotetradecanoyl-[acp] + CO2 + Acyl-carrier protein (R04726, EC 2.3.1.179). Catalysed by 3-oxoacyl-[acyl-carrier-protein] synthase II: Nos7107_2460, Nos7107_2720.
22. 3-Oxotetradecanoyl-[acp] => (3R)-3-Hydroxytetradecanoyl-[acyl-carrier protein]. (3R)-3-Hydroxytetradecanoyl-[acyl-carrier protein] + NADP+ <=> 3-Oxotetradecanoyl-[acp] + NADPH + H+ (R04566, EC 1.1.1.100). Catalysed by 3-oxoacyl-[acyl-carrier protein] reductase: Nos7107_0953, Nos7107_5203.
23. (3R)-3-Hydroxytetradecanoyl-[acyl-carrier protein] => trans-Tetradec-2-enoyl-[acp]. (3R)-3-Hydroxytetradecanoyl-[acyl-carrier protein] <=> trans-Tetradec-2-enoyl-[acp] + H2O (R04568, EC 4.2.1.59). Catalysed by 3-hydroxyacyl-[acyl-carrier-protein] dehydratase: Nos7107_3002.
24. trans-Tetradec-2-enoyl-[acp] => Tetradecanoyl-[acp]. Tetradecanoyl-[acp] + NAD+ <=> trans-Tetradec-2-enoyl-[acp] + NADH + H+ (R04966, EC 1.3.1.9). Catalysed by enoyl-[acyl-carrier protein] reductase I: Nos7107_2479. Alternatively: Tetradecanoyl-[acp] + NADP+ <=> trans-Tetradec-2-enoyl-[acp] + NADPH + H+ (R04967, EC 1.3.1.10). Catalysed by enoyl-[acyl-carrier protein] reductase I: Nos7107_2479.
25. Tetradecanoyl-[acp] + Malonyl-[acyl-carrier protein] => 3-Oxohexadecanoyl-[acp]. Tetradecanoyl-[acp] + Malonyl-[acyl-carrier protein] <=> 3-Oxohexadecanoyl-[acp] + CO2 + Acyl-carrier protein (R04968, EC 2.3.1.179). Catalysed by 3-oxoacyl-[acyl-carrier-protein] synthase II: Nos7107_2460, Nos7107_2720.
26. 3-Oxohexadecanoyl-[acp] => (3R)-3-Hydroxypalmitoyl-[acyl-carrier protein]. (3R)-3-Hydroxypalmitoyl-[acyl-carrier protein] + NADP+ <=> 3-Oxohexadecanoyl-[acp] + NADPH + H+ (R04543, EC 1.1.1.100). Catalysed by 3-oxoacyl-[acyl-carrier protein] reductase: Nos7107_0953, Nos7107_5203.
27. (3R)-3-Hydroxypalmitoyl-[acyl-carrier protein] => trans-Hexadec-2-enoyl-[acp]. (3R)-3-Hydroxypalmitoyl-[acyl-carrier protein] <=> trans-Hexadec-2-enoyl-[acp] + H2O (R04544, EC 4.2.1.59). Catalysed by 3-hydroxyacyl-[acyl-carrier-protein] dehydratase: Nos7107_3002.
28. trans-Hexadec-2-enoyl-[acp] => Hexadecanoyl-[acp]. Hexadecanoyl-[acp] + NAD+ <=> trans-Hexadec-2-enoyl-[acp] + NADH + H+ (R04969, EC 1.3.1.9). Catalysed by enoyl-[acyl-carrier protein] reductase I: Nos7107_2479. Alternatively: Hexadecanoyl-[acp] + NADP+ <=> trans-Hexadec-2-enoyl-[acp] + NADPH + H+ (R04970, EC 1.3.1.10). Catalysed by enoyl-[acyl-carrier protein] reductase I: Nos7107_2479.

Fatty acid biosynthesis, initiation (module M00082, complete in this genome)
1. Acetyl-CoA => Malonyl-CoA. ATP + Acetyl-CoA + HCO3- <=> ADP + Orthophosphate + Malonyl-CoA (R00742, EC 6.4.1.2). Catalysed by acetyl-CoA carboxylase, biotin carboxylase subunit: Nos7107_1610; acetyl-CoA carboxylase carboxyl transferase subunit alpha: Nos7107_1026; acetyl-CoA carboxylase carboxyl transferase subunit beta: Nos7107_5397; acetyl-CoA carboxylase biotin carboxyl carrier protein: Nos7107_2261.
2. Malonyl-CoA => Malonyl-[acyl-carrier protein]. Malonyl-CoA + Acyl-carrier protein <=> CoA + Malonyl-[acyl-carrier protein] (R01626, EC 2.3.1.39). Catalysed by [acyl-carrier-protein] S-malonyltransferase: Nos7107_1758.
3. From the substrate of step 1: Acetyl-CoA => Acetyl-[acyl-carrier protein]. Reaction R01624. No gene is listed for this step.
4. Acetyl-[acyl-carrier protein] + Malonyl-[acyl-carrier protein] => Acetoacetyl-[acp]. Reaction R04355 (Nos7107_2460, Nos7107_2720), as in step 1 of module M00083.
  Alternative to steps 3-4: Acetyl-CoA + Malonyl-[acyl-carrier protein] => Acetoacetyl-[acp]. Acetyl-CoA + Malonyl-[acyl-carrier protein] <=> Acetoacetyl-[acp] + CoA + CO2 (R10707, EC 2.3.1.180). Catalysed by 3-oxoacyl-[acyl-carrier-protein] synthase III: Nos7107_1757.

Further reactions
  Hexadecanoic acid => Palmitoyl-CoA. ATP + Hexadecanoic acid + CoA <=> AMP + Palmitoyl-CoA + Diphosphate (R01280, EC 6.2.1.3). Catalysed by long-chain-fatty-acid---CoA ligase: Nos7107_1709.
  Hexadecanoyl-[acp] => 3-Oxostearoyl-[acp]. Hexadecanoyl-[acp] + Malonyl-[acyl-carrier protein] <=> 3-Oxostearoyl-[acp] + Acyl-carrier protein + CO2 (R07762, EC 2.3.1.179). Catalysed by 3-oxoacyl-[acyl-carrier-protein] synthase II: Nos7107_2460, Nos7107_2720.
  3-Oxostearoyl-[acp] => (3R)-3-Hydroxyoctadecanoyl-[acyl-carrier protein]. 3-Oxostearoyl-[acp] + NADPH + H+ <=> (3R)-3-Hydroxyoctadecanoyl-[acyl-carrier protein] + NADP+ (R07763, EC 1.1.1.100). Catalysed by 3-oxoacyl-[acyl-carrier protein] reductase: Nos7107_0953, Nos7107_5203.
  (3R)-3-Hydroxyoctadecanoyl-[acyl-carrier protein] => (2E)-Octadecenoyl-[acp]. (3R)-3-Hydroxyoctadecanoyl-[acyl-carrier protein] <=> (2E)-Octadecenoyl-[acp] + H2O (R07764, EC 2.3.1.-, 4.2.1.-). Catalysed by 3-hydroxyacyl-[acyl-carrier-protein] dehydratase: Nos7107_3002.
  (2E)-Octadecenoyl-[acp] => Octadecanoyl-[acyl-carrier protein]. (2E)-Octadecenoyl-[acp] + NADH + H+ <=> Octadecanoyl-[acyl-carrier protein] + NAD+ (R07765, EC 1.3.1.9). Catalysed by enoyl-[acyl-carrier protein] reductase I: Nos7107_2479.
  Malonate => Malonyl-CoA. ATP + Malonate + CoA <=> AMP + Diphosphate + Malonyl-CoA (R12300, EC 6.2.1.76, 6.2.1.-). Catalysed by malonyl-CoA/methylmalonyl-CoA synthetase: Nos7107_4348.

Modules complete in this genome
  beta-Oxidation, acyl-CoA synthesis (M00086)
  Fatty acid biosynthesis, initiation (M00082)
  Fatty acid biosynthesis, elongation (M00083)

Related pathways
  Citrate cycle (TCA cycle)
